Pyruvate metabolism in Enterococcus faecalis TX2134
Subsystem of AGORA2 Enterococcus faecalis TX2134, a genome-scale metabolic model of Enterococcus faecalis TX2134, version 2.01. It holds 16 reactions and 21 genes.

1. acetaldehyde dehydrogenase (acetylating) (ACALD), EC 1.2.1.10
   Acetaldehyde + CoA + NAD+ ⇌ Acetyl-CoA + H+ + NADH  (cytosol)
   Genes: 749518.3.peg.848
   MetaNetX MNXR353

2. Acetyl-CoA:carbon-dioxide ligase (ADP-forming) (ACCOACL), EC 6.4.1.2
   Acetyl-CoA + Carboxybiotin-carboxyl-carrier protein → Holocarboxylase (biotin covalent bound to Lys residue of apoC) + Malonyl-CoA  (cytosol)
   Genes: 749518.3.peg.1666 and 749518.3.peg.1667
   MetaNetX MNXR48676

3. Pyruvate-flavodoxin oxidoreductase (EC 1.2.7.-) (POR4), EC 1.2.7.1
   Acetyl-CoA + CO2 + Reduced ferredoxin ⇌ CoA + Oxidized ferredoxin + H+ + Pyruvate  (cytosol)
   Genes: 749518.3.peg.1584 or 749518.3.peg.2252
   MetaNetX MNXR84837

4. pyruvate formate lyase (PFL), EC 2.3.1.54
   CoA + Pyruvate → Acetyl-CoA + Formate  (cytosol)
   Genes: 749518.3.peg.480 and 749518.3.peg.481
   MetaNetX MNXR4175

5. phosphotransacetylase (PTAr), EC 2.3.1.8
   Acetyl-CoA + phosphate ⇌ Acetyl phosphate + CoA  (cytosol)
   Genes: 749518.3.peg.897
   MetaNetX MNXR4502

6. acetate kinase (ACKr), EC 2.7.2.1
   Acetate + ATP ⇌ Acetyl phosphate + ADP  (cytosol)
   Genes: 749518.3.peg.1420
   MetaNetX MNXR390

7. alcohol dehydrogenase (glycerol) (ALCD19), EC 1.1.1.1
   D-Glyceraldehyde + H+ + NADH ⇌ Glycerol + NAD+  (cytosol)
   Genes: 749518.3.peg.2336 or (749518.3.peg.459 and 749518.3.peg.848)
   MetaNetX MNXR68334

8. alcohol dehydrogenase (butanol) (ALCD4), EC 1.1.1.-
   butanol + NAD+ ⇌ Butanal + H+ + NADH  (cytosol)
   Genes: 749518.3.peg.1857
   MetaNetX MNXR15352

9. Dihydroxyacetone phosphotransferase (DHAPT), EC 2.7.1.121
   glycerone + Phosphoenolpyruvate → Dihydroxyacetone phosphate + Pyruvate  (cytosol)
   Genes: 749518.3.peg.2909 and 749518.3.peg.2910 and 749518.3.peg.2911
   MetaNetX MNXR1539

10. Methylglyoxal Synthase (MGSA), EC 4.2.3.3
   Dihydroxyacetone phosphate → methylglyoxal + phosphate  (cytosol)
   Genes: 749518.3.peg.887
   Rhea 17940; KEGG R01016; MetaNetX MNXR101551

11. Lactoylglutathione Lyase (LGTHL), EC 4.4.1.5
   Reduced glutathione + methylglyoxal → (R)-S-lactoylglutathionate(1-)  (cytosol)
   Genes: 749518.3.peg.171
   Rhea 19072; KEGG R02530; MetaNetX MNXR100355

12. Hydroxyacylglutathione Hydrolase (GLYOX), EC 3.1.2.6
   H2O + (R)-S-lactoylglutathionate(1-) → Reduced glutathione + H+ + D-lactate  (cytosol)
   Genes: 749518.3.peg.2564
   Rhea 25248; KEGG R01736; MetaNetX MNXR100353

13. Lactaldehyde Dehydrogenase (LCADi), EC 1.2.1.22
   H2O + (S)-lactaldehyde + NAD+ → 2 H+ + L-lactate + NADH  (cytosol)
   Genes: 749518.3.peg.1914
   Rhea 14280; KEGG R01446; MetaNetX MNXR101018

14. L-Lactate dehydrogenase, irreversible (L_LACD)
   2 Ferricytochrome c + L-lactate → 2 Ferrocytochrome C + 2 H+ + Pyruvate  (cytosol)
   Genes: 749518.3.peg.1915 or 749518.3.peg.2507

15. L-Lactate dehydrogenase (ubiquinone) (L_LACD2), EC 1.1.2.3
   L-lactate + Ubiquinone-8 → Pyruvate + Ubiquinol-8  (cytosol)
   Genes: 749518.3.peg.1915 or 749518.3.peg.2507
   MetaNetX MNXR55668

16. L-Lactate dehydrogenase (menaquinone) (L_LACD3), EC 1.1.2.3
   L-lactate + Menaquinone 8 → Menaquinol 8 + Pyruvate  (cytosol)
   Genes: 749518.3.peg.1915 or 749518.3.peg.2507
   MetaNetX MNXR69304

Genes: 749518.3.peg.848, 749518.3.peg.1666, 749518.3.peg.1667, 749518.3.peg.1420, 749518.3.peg.2336, 749518.3.peg.459, 749518.3.peg.1857, 749518.3.peg.2909, 749518.3.peg.2910, 749518.3.peg.2911, 749518.3.peg.2564, 749518.3.peg.1914, 749518.3.peg.171, 749518.3.peg.1915, 749518.3.peg.2507, 749518.3.peg.887, 749518.3.peg.480, 749518.3.peg.481, 749518.3.peg.1584, 749518.3.peg.2252, 749518.3.peg.897